tarmodel3 (hongzhonglu/AlphaGEM): Lipoic acid metabolism
Organism: an organism or community that the file does not name
6 reactions and 3 genes.

1. Putative lipoate-protein ligase A (EC 6.3.1.20) (Altered inheritance rate of mitochondria protein 22)
   ATP + H+ + (R)-Lipoate -> diphosphate + Lipoyl-AMP  (cytosol)
   Genes: A0A1D8PQ09
   Note: added after new annotation (PR #142)

2. [lipoyl-carrier protein]-L-lysine:lipoate ligase (AMP-forming), EC 6.3.1.20
   ATP + (R)-Lipoate + Apoprotein -> AMP + diphosphate + Protein N6-(lipoyl)lysine  (cytosol)
   Genes: A0A1D8PQ09
   Note: added after new annotation (PR #142)

3. octanoyl-[acp]:protein N6-octanoyltransferase, EC 2.3.1.181
   octanoyl-ACP + Apoprotein <-> ACP1 + Protein N6-(octanoyl)lysine  (mitochondrion)
   Genes: Q5AI42
   Note: added after new annotation (PR #142)

4. lipoyl-[acp]:protein N6-lipoyltransferase, EC 2.3.1.181
   Apoprotein + Lipoyl-[acp] <-> ACP1 + Protein N6-(lipoyl)lysine  (mitochondrion)
   Genes: Q5AI42
   Note: added after new annotation (PR #142)

5. protein N6-(octanoyl)lysine:sulfur sulfurtransferase, EC 2.8.1.8
   2 S-adenosyl-L-methionine + Protein N6-(octanoyl)lysine + 2 Sulfur donor <-> 2 L-methionine + Protein N6-(lipoyl)lysine + 2 5'-Deoxyadenosine  (mitochondrion)
   Genes: P0CH67
   Note: added after new annotation (PR #142)

6. octanoyl-[acp]:sulfur sulfurtransferase, EC 2.8.1.8
   octanoyl-ACP + 2 S-adenosyl-L-methionine + 2 Sulfur donor <-> 2 L-methionine + Lipoyl-[acp] + 2 5'-Deoxyadenosine  (mitochondrion)
   Genes: P0CH67
   Note: added after new annotation (PR #142)

Genes: A0A1D8PQ09, Q5AI42, P0CH67